MethanosarcinaMazei.mdl (vicru93/Community-scale-metabolic-modelling-in-AD): Pantothenate and CoA biosynthesis
Organism: an organism or community that the file does not name
11 reactions and 10 genes.
The model file names no subsystems; reactions are grouped by the subsystem or pathway that their identifiers have in BiGG, VMH, KEGG or MetaCyc, so a group may be only a fragment of its pathway.

reaction | equation | compartment | EC | gene rule | PMID
2,3-Dihydroxy-3-methylbutanoate hydro-lyase | 2,3-Dihydroxy-isovalerate => H2O + 3-Methyl-2-oxobutanoate | cytosol | 4.2.1.9 | Methanosarcina_Mazei_REF.CDS.1293_mRNA and Methanosarcina_Mazei_REF.CDS.1293 | -
5,10-Methylenetetrahydrofolate:3-methyl-2-oxobutanoate hydroxymethyltransferase | H2O + 3-Methyl-2-oxobutanoate + 5-10-Methylenetetrahydrofolate => Tetrahydrofolate + 2-Dehydropantoate | cytosol | 2.1.2.11 | - | -
(R)-Pantoate:NADP+ 2-oxidoreductase | 2-Dehydropantoate + NADPH + H+ => NADP + Pantoate | cytosol | 1.1.1.169 | - | -
ATP:(R)-pantoate 4-phosphotransferase | ATP + Pantoate <=> ADP + H+ + (2R)-2-hydroxy-3,3-dimethyl-4-(phosphonatooxy)butanoate | cytosol | 2.7.1.169 | Methanosarcina_Mazei_REF.CDS.3052 | -
(R)-4-phosphopantoate:beta-alanine ligase (AMP-forming) | ATP + beta-Alanine + (2R)-2-hydroxy-3,3-dimethyl-4-(phosphonatooxy)butanoate => PPi + AMP + 2 H+ + 4-phosphopantothenate | cytosol | 6.3.2.36 | Methanosarcina_Mazei_REF.CDS.3054_mRNA and Methanosarcina_Mazei_REF.CDS.3054 | -
(R)-4'-Phosphopantothenate:L-cysteine ligase | CTP + L-Cysteine + 4-phosphopantothenate => PPi + CMP + 2 H+ + (R)-4'-Phosphopantothenoyl-L-cysteine | cytosol | 6.3.2.5 | Methanosarcina_Mazei_REF.CDS.3051 | -
N-[(R)-4'-Phosphopantothenoyl]-L-cysteine carboxy-lyase | H+ + (R)-4'-Phosphopantothenoyl-L-cysteine => CO2 + Phosphopantetheine | cytosol | 4.1.1.36 | Methanosarcina_Mazei_REF.CDS.3051 | -
ATP:pantetheine-4'-phosphate adenylyltransferase | ATP + Phosphopantetheine => PPi + Dephospho-CoA | cytosol | 2.7.7.3 | Methanosarcina_Mazei_REF.CDS.1045 and Methanosarcina_Mazei_REF.CDS.1045_mRNA | -
ATP:dephospho-CoA 3'-phosphotransferase | ATP + Dephospho-CoA => ADP + CoA + H+ | cytosol | 2.7.1.24 | Methanosarcina_Mazei_REF.CDS.4 and Methanosarcina_Mazei_REF.CDS.4_mRNA | -
(R)-4'-Phosphopantothenate:L-cysteine ligase | ATP + L-Cysteine + 4-phosphopantothenate => PPi + AMP + 2 H+ + (R)-4'-Phosphopantothenoyl-L-cysteine | cytosol | 6.3.2.51, 6.3.2.5 | Methanosarcina_Mazei_REF.CDS.3051 | -
CoA:apo-[acyl-carrier-protein] pantetheinephosphotransferase | CoA + apo-ACP => Adenosine 3-5-bisphosphate + ACP | cytosol | 2.7.8.7, 2.7.8.- | - | -

Genes: Methanosarcina_Mazei_REF.CDS.3051, Methanosarcina_Mazei_REF.CDS.1293_mRNA, Methanosarcina_Mazei_REF.CDS.1293, Methanosarcina_Mazei_REF.CDS.4, Methanosarcina_Mazei_REF.CDS.4_mRNA, Methanosarcina_Mazei_REF.CDS.1045, Methanosarcina_Mazei_REF.CDS.1045_mRNA, Methanosarcina_Mazei_REF.CDS.3054_mRNA, Methanosarcina_Mazei_REF.CDS.3054, Methanosarcina_Mazei_REF.CDS.3052